A KEGG organism pathway
Organism: Streptomyces sp. ICC4 (Prokaryotes > Bacteria > Actinomycetota > Streptomyces)
Projected from a reference pathway through KEGG orthologs, so not all of it need apply to this organism.
Only part of this genome's gene assignments is listed here.

Reactions:
- Gangliotriaosylceramide-II3 sulfate => Lactosylceramide sulfate. Gangliotriaosylceramide-II3 sulfate + H2O <=> Lactosylceramide sulfate + N-Acetyl-D-galactosamine (R12963, EC 3.2.1.52). Catalysed by hexosaminidase: DRB89_02925, DRB89_11160, DRB89_17585, DRB89_31710.
- Globoside => alpha-D-Galactosyl-(1->4)-beta-D-galactosyl-(1->4)-beta-D-glucosyl-(1<->1)-ceramide. alpha-D-Galactosyl-(1->4)-beta-D-galactosyl-(1->4)-beta-D-glucosyl-(1<->1)-ceramide + N-Acetyl-D-galactosamine <=> Globoside + H2O (R04184, EC 3.2.1.52). Catalysed by hexosaminidase: DRB89_02925, DRB89_11160, DRB89_17585, DRB89_31710.
- N-Acetyl-D-galactosaminyl-(N-acetylneuraminyl)-D-galactosyl-D-glucosylceramide => GM3. N-Acetyl-D-galactosaminyl-(N-acetylneuraminyl)-D-galactosyl-D-glucosylceramide + H2O <=> GM3 + N-Acetyl-D-galactosamine (R04586, EC 3.2.1.52). Catalysed by hexosaminidase: DRB89_02925, DRB89_11160, DRB89_17585, DRB89_31710.
- GA2 => Lactosylceramide. GA2 + H2O <=> Lactosylceramide + N-Acetyl-D-galactosamine (R03492, EC 3.2.1.52). Catalysed by hexosaminidase: DRB89_02925, DRB89_11160, DRB89_17585, DRB89_31710.

This pathway is Sphingolipid metabolism - Streptomyces sp. ICC4.
KEGG pathway stic00600
Class: Metabolism > Lipid metabolism
